AGORA2 Bacillus subtilis subsp natto BEST195: Arginine and proline metabolism
Organism: Bacillus subtilis subsp natto BEST195
31 reactions and 30 genes.

1. 5-deoxyadenosine nuclosidase
   5-Deoxyadenosine + H2O -> 5-deoxyribose + Adenine  (cytosol)

2. acetylornithine transaminase, EC 2.6.1.11
   N(2)-acetyl-L-ornithine + 2-Oxoglutarate <-> 2-acetamido-5-oxopentanoate + L-glutamate  (cytosol)
   Genes: 645657.3.2085_7.peg
   MetaNetX MNXR30610

3. glutamate 5-kinase, EC 2.7.2.11
   ATP + L-glutamate -> ADP + L-Glutamate 5-phosphate  (cytosol)
   Genes: 645657.3.2327.peg or 645657.3.2956.peg or 645657.3.2958.peg
   MetaNetX MNXR32778

4. Glutamate-5-semialdehyde dehydrogenase, reversible, EC 1.2.1.41
   L-Glutamate 5-phosphate + H+ + NADPH <-> L-Glutamate 5-semialdehyde + NADP+ + phosphate  (cytosol)
   Genes: 645657.3.2328.peg
   MetaNetX MNXR2454

5. ornithine transacetylase, EC 2.3.1.35
   N(2)-acetyl-L-ornithine + L-glutamate <-> N-acetyl-L-glutamate(2-) + Ornithine  (cytosol)
   Genes: 645657.3.3068_17.peg
   MetaNetX MNXR32051

6. acetylglutamate kinase, EC 2.7.2.8
   N-acetyl-L-glutamate(2-) + ATP -> N-acetyl-L-gamma-glutamyl phosphate(3-) + ADP  (cytosol)
   Genes: 645657.3.2086_19_1.peg
   MetaNetX MNXR382

7. ornithine transaminase, EC 2.6.1.13
   2-Oxoglutarate + Ornithine -> L-Glutamate 5-semialdehyde + L-glutamate  (cytosol)
   Genes: BSNT_RS21535
   MetaNetX MNXR32050

8. Adenosylmethionine Decarboxylase, EC 4.1.1.50
   S-Adenosyl-L-methionine + H+ -> S-Adenosylmethioninamine + CO2  (cytosol)
   Genes: BSNT_RS14775
   Rhea 15984; KEGG R00178; MetaNetX MNXR95455

9. allophanate hydrolase, EC 3.5.1.54
   Allophanate + H2O + 3 H+ -> 2 CO2 + 2 Ammonium  (cytosol)
   Genes: (BSNT_RS02355 or BSNT_RS02360) and (BSNT_RS02355 or BSNT_RS02360)
   MetaNetX MNXR81667

10. amidase, EC 3.5.1.4
   4-Guanidinobutanamide + H2O -> 4-Guanidinobutanoate + Ammonium  (cytosol)
   Genes: BSNT_RS07650
   MetaNetX MNXR81677

11. amidase, EC 3.5.1.4
   H2O + 2-Phenylacetamide -> Ammonium + phenylacetate  (cytosol)
   Genes: BSNT_RS07650
   MetaNetX MNXR81678

12. amidase, EC 3.5.1.4
   Acetamide + H2O -> Acetate + Ammonium  (cytosol)
   Genes: BSNT_RS07650
   MetaNetX MNXR81680

13. amidase, EC 3.5.1.4
   Acrylamide + H2O -> acrylate + Ammonium  (cytosol)
   Genes: BSNT_RS07650
   MetaNetX MNXR81681

14. arginine decarboxylase, EC 4.1.1.19
   L-arginine + H+ -> agmatinium(2+) + CO2  (cytosol)
   Genes: BSNT_RS08200
   MetaNetX MNXR778

15. agmatinase, EC 3.5.3.11
   agmatinium(2+) + H2O -> Putrescine + Urea  (cytosol)
   Genes: BSNT_RS19940
   MetaNetX MNXR558

16. putrescine:pyruvate aminotransferase
   Putrescine + Pyruvate <-> 4-Aminobutanal + L-alanine  (cytosol)

17. urease, EC 3.5.1.5
   H2O + 2 H+ + Urea -> CO2 + 2 Ammonium  (cytosol)
   Genes: BSNT_RS19500 and BSNT_RS19505 and BSNT_RS19495
   MetaNetX MNXR84402

18. L-Erythro-4-Hydroxyglutamate:2-Oxoglutarate Aminotransferase, EC 2.6.1.1
   2-Oxoglutarate + erythro-4-hydroxy-L-glutamate(1-) -> 4-hydroxy-2-oxoglutarate(2-) + L-glutamate  (cytosol)
   Genes: BSNT_RS02985 or BSNT_RS11445
   MetaNetX MNXR33771

19. 2-dehydro-3-deoxy-phosphogluconate aldolase, EC 4.1.2.14
   4-hydroxy-2-oxoglutarate(2-) <-> glyoxylate + Pyruvate  (cytosol)
   Genes: BSNT_RS11310 and BSNT_RS11310
   MetaNetX MNXR1487

20. methylthioadenosine nucleosidase, EC 3.2.2.16
   5-Methylthioadenosine + H2O -> 5-Methylthio-D-ribose + Adenine  (cytosol)
   Genes: BSNT_RS13810 and BSNT_RS13810
   MetaNetX MNXR3638

21. 5-methylthioribose kinase, EC 2.7.1.100
   5-Methylthio-D-ribose + ATP -> 5-Methylthio-5-deoxy-D-ribose 1-phosphate + ADP + H+  (cytosol)
   Genes: BSNT_RS07645
   MetaNetX MNXR3651

22. 5-Methylthioribose-1-Phosphate Isomerase, EC 5.3.1.23
   5-Methylthio-5-deoxy-D-ribose 1-phosphate <-> 5-Methylthio-5-deoxy-D-ribulose 1-phosphate  (cytosol)
   Genes: BSNT_RS07640
   Rhea 19992; KEGG R04420; MetaNetX MNXR101759

23. 5-Methylthio-5-Deoxy-D-Ribulose 1-Phosphate Dehydratase, EC 4.2.1.109
   5-Methylthio-5-deoxy-D-ribulose 1-phosphate -> 2,3-diketo-5-methylthio-1-phosphopentane + H2O  (cytosol)
   Genes: BSNT_RS07670
   Rhea 15552; KEGG R07392; MetaNetX MNXR101445

24. Nitric Oxide Synthase (Intermediate Forming), EC 1.14.13.39
   L-arginine + H+ + NADPH + O2 -> H2O + NADP+ + N-(omega)-Hydroxyarginine  (cytosol)
   Genes: BSNT_RS04215
   MetaNetX MNXR102006

25. N-(omega)-Hydroxyarginine,NADPH:oxygen oxidoreductase (nitric-oxide-forming), EC 1.14.13.165
   NADPH + 2 N-(omega)-Hydroxyarginine + 2 O2 -> 2 L-citrulline + 2 H2O + H+ + NADP+ + 2 Nitric oxide  (cytosol)
   Genes: BSNT_RS04215
   MetaNetX MNXR79457

26. L-ProlineNADP+ 5-oxidoreductase, EC 1.5.1.2
   NADP+ + L-proline <-> 1-Pyrroline-5-carboxylate + 2 H+ + NADPH  (cytosol)
   Genes: BSNT_RS07285 or BSNT_RS12270 or BSNT_RS13230
   MetaNetX MNXR7299

27. L-ProlineNAD+ 5-Oxidoreductase, EC 1.5.1.2, 1.5.99.8
   NAD+ + L-proline -> 1-Pyrroline-5-carboxylate + 2 H+ + NADH  (cytosol)
   Genes: BSNT_RS07285 or BSNT_RS12270
   Rhea 14108; KEGG R01248; MetaNetX MNXR102303

28. Proline Dehydrogenase, EC 1.5.-.-, 1.5.99.8
   FAD + L-proline -> 1-Pyrroline-5-carboxylate + FADH2 + H+  (cytosol)
   Genes: BSNT_RS16930 or BSNT_RS01860
   KEGG R10507; MetaNetX MNXR103187

29. L-hydroxyproline oxidase (NAD), reversible, EC 1.5.1.2, 1.5.1.12
   L-1-Pyrroline-3-hydroxy-5-carboxylate + 2 H+ + NADH <-> trans-4-hydroxy-L-proline + NAD+  (cytosol)
   Genes: BSNT_RS07285
   MetaNetX MNXR83126

30. L-hydroxyproline oxidase (NADP), reversible, EC 1.5.1.2, 1.5.1.12
   L-1-Pyrroline-3-hydroxy-5-carboxylate + 2 H+ + NADPH <-> trans-4-hydroxy-L-proline + NADP+  (cytosol)
   Genes: BSNT_RS07285
   MetaNetX MNXR83127

31. Proline dehydrogenase (trans-4-Hydroxy-L-proline), irreversible
   trans-4-hydroxy-L-proline + FAD -> L-1-Pyrroline-3-hydroxy-5-carboxylate + FADH2 + H+  (cytosol)
   Genes: BSNT_RS16930 or BSNT_RS01860